AGORA2 Klebsiella pneumoniae hvKP1: Folate metabolism
Organism: Klebsiella pneumoniae hvKP1
29 reactions and 40 genes.
Reactions are grouped by the subsystem they have in other AGORA2 strains.

1. 4-amino-4-deoxychorismate synthase (ADCS), EC 2.6.1.85
   chorismate + L-glutamine -> 4-amino-4-deoxychorismate + L-glutamate  (cytoplasm)
   Genes: 1267897.3.1125_22.peg or 1267897.3.3615_21.peg

2. 4-aminobenzoate synthase (ADCL), EC 4.1.3.38
   4-amino-4-deoxychorismate -> 4-Aminobenzoate + H+ + Pyruvate  (cytoplasm)
   Genes: 1267897.3.4266.peg

3. dihydropteroate synthase (DHPS), EC 2.5.1.15
   2-Amino-4-hydroxy-6-hydroxymethyl-7,8-dihydropteridine + 4-Aminobenzoate -> Dihydropteroate + H2O  (cytoplasm)
   Genes: WP_002918371.1 or G057_RS15155 or WP_004211305.1

4. dihydrofolate synthase (DHFS), EC 6.3.2.12
   ATP + Dihydropteroate + L-glutamate -> ADP + 7,8-Dihydrofolate + H+ + phosphate  (cytoplasm)
   Genes: 1267897.3.4093_11_19.peg

5. dihydrofolate reductase (DHFOR2), EC 1.5.1.3
   7,8-Dihydrofolate + NADP+ <-> Folate + NADPH  (cytoplasm)
   Genes: G057_RS08295 or WP_002888320.1 or G057_RS12715 or WP_004191366.1

6. Dihydrofolate Reductase (DHFR), EC 1.5.1.3
   7,8-Dihydrofolate + H+ + NADPH <-> NADP+ + 5,6,7,8-Tetrahydrofolate  (cytoplasm)
   Genes: 1267897.3.2545_12.peg

7. 5-Formyltetrahydrofolate:L-glutamate N-formiminotransferase (5MTHFGLUNFT)
   5-formyltetrahydrofolate(2-) + L-glutamate <-> H+ + N-Formyl-L-glutamate + 5,6,7,8-Tetrahydrofolate  (cytoplasm)
   Genes: WP_004150007.1 or G057_RS12945

8. TetrahydrofolateL-glutamate gamma-ligase (ADP-forming) (FPGS_tm), EC 6.3.2.17
   ATP + L-glutamate + 5,6,7,8-Tetrahydrofolate -> ADP + H+ + phosphate + Tetrahydrofolyl-[Glu](2)  (cytoplasm)
   Genes: 1267897.3.4093_11_19.peg

9. Glutamate formiminotransferase (EC 2.1.2.5) @ Glutamate formyltransferase (GLUFORT)
   5-Formiminotetrahydrofolate + L-glutamate <-> N-Formimidoyl-L-glutamate + H+ + 5,6,7,8-Tetrahydrofolate  (cytoplasm)
   Genes: WP_004150007.1 or G057_RS12945

10. Glycine Cleavage System (GLYCL), EC 2.1.2.10
   Glycine + NAD+ + 5,6,7,8-Tetrahydrofolate -> CO2 + 5,10-Methylenetetrahydrofolate + NADH + Ammonium  (cytoplasm)
   Genes: G057_RS09135 or WP_004145656.1

11. methylenetetrahydrofolate reductase NADPH2 (METFR), EC 1.5.1.20
   5-Methyltetrahydrofolate + NADP+ <-> 2 H+ + 5,10-Methylenetetrahydrofolate + NADPH  (cytoplasm)
   Genes: WP_002882952.1 or G057_RS14585

12. Methylenetetrahydrofolate Dehydrogenase (NADP) (MTHFD), EC 1.5.1.5
   5,10-Methylenetetrahydrofolate + NADP+ <-> 5,10-Methenyltetrahydrofolate + NADPH  (cytoplasm)
   Genes: G057_RS18635 and G057_RS18635

13. aminomethyltransferase (FOMETR)
   5-formyltetrahydrofolate(2-) + H+ <-> H2O + 5,10-Methenyltetrahydrofolate  (cytoplasm)
   Genes: WP_004145656.1 or G057_RS09135

14. Methenyltetrahydrofolate Cyclohydrolase (MTHFC), EC 3.5.4.9
   H2O + 5,10-Methenyltetrahydrofolate <-> 10-Formyltetrahydrofolate + H+  (cytoplasm)
   Genes: G057_RS18635 and G057_RS18635

15. Folylpolyglutamate Synthetase (10Fthf) (FPGS7), EC 6.3.2.17
   10-Formyltetrahydrofolate + ATP + 4 L-glutamate -> 10-formyltetrahydrofolate-[Glu](5) + ADP + 3 H2O + H+ + phosphate  (cytoplasm)
   Genes: G057_RS05120 and G057_RS05120

16. formyltetrahydrofolate deformylase (FTHFD), EC 3.5.1.10
   10-Formyltetrahydrofolate + H2O -> Formate + H+ + 5,6,7,8-Tetrahydrofolate  (cytoplasm)
   Genes: G057_RS14675 or WP_004151854.1

17. rxn03005 (THFHL)
   N2-Formyl-N1-(5-phospho-D-ribosyl)glycinamide + 2 H+ + 5,6,7,8-Tetrahydrofolate <-> N1-(5-Phospho-D-ribosyl)glycinamide + H2O + 5,10-Methenyltetrahydrofolate  (cytoplasm)
   Genes: WP_004145656.1 or G057_RS09135

18. dihydropteroate synthase (FOLD3), EC 2.5.1.15
   2-Amino-4-hydroxy-6-hydroxymethyl-7,8-dihydropteridine diphosphate + 4-Aminobenzoate -> Dihydropteroate + Diphosphate  (cytoplasm)
   Genes: 1267897.3.2041.peg

19. alkaline phosphatase (Dihydroneopterin) (AKP1), EC 3.1.3.1
   7,8-dihydroneopterin 3-triphosphate(4-) + 3 H2O -> Dihydroneopterin + 2 H+ + 3 phosphate  (cytoplasm)
   Genes: WP_002902516.1 or WP_004143408.1 or WP_004213051.1 or G057_RS13700 or WP_004232385.1

20. dihydroneopterin aldolase (DHNPA), EC 4.1.2.25
   Dihydroneopterin -> 2-Amino-4-hydroxy-6-hydroxymethyl-7,8-dihydropteridine + glycolaldehyde  (cytoplasm)
   Genes: 1267897.3.3858_7.peg

21. 2-amino-4-hydroxy-6-hydroxymethyldihydropteridine diphosphokinase (HPPK), EC 2.7.6.3
   2-Amino-4-hydroxy-6-hydroxymethyl-7,8-dihydropteridine + ATP -> 2-Amino-4-hydroxy-6-hydroxymethyl-7,8-dihydropteridine diphosphate + AMP + H+  (cytoplasm)
   Genes: 1267897.3.3553.peg

22. Meso-diaminopimelate D-dehydrogenase (DAPMDH), EC 1.4.1.16
   meso-2,6-Diaminoheptanedioate + H2O + NADP+ <-> H+ + L-2-Amino-6-oxopimelate + NADPH + Ammonium  (cytoplasm)
   Genes: 1267897.3.1963.peg

23. Dihydroneopterin triphosphate pyrophosphatase (DNTPPA), EC 3.6.1.-
   7,8-dihydroneopterin 3-triphosphate(4-) + H2O -> Dihydroneopterin monophosphate + H+ + Diphosphate  (cytoplasm)

24. Dihydroneopterin monophosphate dephosphorylase (DNMPPA), EC 3.6.1.-
   Dihydroneopterin monophosphate + H2O -> Dihydroneopterin + phosphate  (cytoplasm)

25. 5-Formethyltetrahydrofolate Cyclo-Ligase (FTHFCL), EC 6.3.3.2
   5-formyltetrahydrofolate(2-) + ATP -> ADP + 5,10-Methenyltetrahydrofolate + phosphate  (cytoplasm)
   Genes: G057_RS01010 or WP_004144746.1 or WP_004214057.1 or G057_RS05310 or WP_004212111.1

26. GTP 7, 8-8, 9-Dihydrolase (r0120), EC 3.5.4.16
   GTP + H2O -> Formamidopyrimidine nucleoside triphosphate  (cytoplasm)
   Genes: G057_RS17475 or G057_RS02810 or WP_004214757.1 or G057_RS02035

27. Formamidopyrimidine Nucleoside Triphosphate 7, 8-8, 9-Dihydrolase (r0775), EC 3.5.4.16
   Formamidopyrimidine nucleoside triphosphate + H2O -> 2,5-Diaminopyrimidine nucleoside triphosphate + Formate + H+  (cytoplasm)
   Genes: G057_RS17475 or G057_RS02810 or G057_RS02035 or WP_004214757.1

28. GTP 7, 8-8, 9-Dihydrolase (r0777), EC 3.5.4.16
   2,5-Diaminopyrimidine nucleoside triphosphate -> 2,5-Diamino-6-(5-triphosphoryl-3,4-trihydroxy-2-oxopentyl)- amino-4-oxopyrimidine  (cytoplasm)
   Genes: G057_RS17475 or G057_RS02810 or WP_004214757.1 or G057_RS02035

29. 2-Amino-4-Hydroxy-6- (Erythro-1, 2, 3-Trihydroxypropyl) Dihydropteridine Triphosphate 7, 8-8, 9-Dihydrolase (r0708), EC 3.5.4.16
   7,8-dihydroneopterin 3-triphosphate(4-) + H2O -> 2,5-Diamino-6-(5-triphosphoryl-3,4-trihydroxy-2-oxopentyl)- amino-4-oxopyrimidine  (cytoplasm)
   Genes: G057_RS17475 or G057_RS02810 or G057_RS02035 or WP_004214757.1